# Nitrogen cycle - Corynebacterium pseudotuberculosis FRC41
KEGG pathway cpu01310
Organism: Corynebacterium pseudotuberculosis FRC41 (Prokaryotes > Bacteria > Actinomycetota > Corynebacterium)
Derived from the reference map by orthology, which does not show that the pathway is active here.
Class: Pathway map

Reactions
  Nitrite => Nitric oxide. Nitric oxide + H2O + Ferricytochrome c <=> Nitrite + Ferrocytochrome c + H+ (R00783, EC 1.7.2.1). Catalysed by nitrite reductase (NO-forming): CPFRC_02820.
  Nitrite => Nitric oxide. Nitric oxide + H2O + Oxidized azurin <=> Nitrite + Reduced azurin + H+ (R00785, EC 1.7.2.1). Catalysed by nitrite reductase (NO-forming): CPFRC_02820.
  Nitric oxide => Nitrous oxide. 2 Nitric oxide + 2 Ferrocytochrome c + 2 H+ <=> Nitrous oxide + 2 Ferricytochrome c + H2O (R00294, EC 1.7.2.5). Catalysed by nitric oxide reductase subunit B: CPFRC_00655.
  Nitrite => Ammonia. Ammonia + 2 H2O + 6 Ferricytochrome c <=> Nitrite + 6 Ferrocytochrome c + 6 H+ (R05712, EC 1.7.2.2). Catalysed by nitrite reductase (cytochrome c-552): CPFRC_09350; cytochrome c nitrite reductase small subunit: nrfH (CPFRC_09355).
